AGORA2 Lactobacillus salivarius CECT 5713: CoA synthesis
Organism: Lactobacillus salivarius CECT 5713
11 reactions and 10 genes.
Reactions are grouped by the subsystem they have in other AGORA2 strains.

1. acyl-carrier protein synthase (ACPS1), EC 2.7.8.7
   apoprotein + Coenzyme A → acyl carrier protein + proton + adenosine 3,5-bismonophosphate(4-)  (cytoplasm)
   Genes: HN6_RS01905

2. Pantothenate Kinase (PNTK), EC 2.7.1.33
   ATP + (R)-Pantothenate → D-4-Phosphopantothenate + ADP + proton  (cytoplasm)
   Genes: HN6_RS08190 or HN6_RS08190

3. Phosphopantothenate-Cysteine Ligase (PPNCL3), EC 6.3.2.-, 6.3.2.5
   D-4-Phosphopantothenate + ATP + L-cysteine → N-((R)-4-Phosphopantothenoyl)-L-cysteine + AMP + proton + Diphosphate  (cytoplasm)
   Genes: HN6_RS03400

4. Phosphopantothenoylcysteine Decarboxylase (PPCDC), EC 4.1.1.36
   N-((R)-4-Phosphopantothenoyl)-L-cysteine + proton → Carbon dioxide + Pantetheine 4-phosphate  (cytoplasm)
   Genes: (HN6_RS03400 and HN6_RS03400) or WP_014568077.1

5. Phosphopantetheine Adenylyltransferase (Ec 2.7.7.3) (PTPAT)
   ATP + proton + Pantetheine 4-phosphate → Dephospho-CoA + Diphosphate  (cytoplasm)
   Genes: HN6_RS03650

6. Dephospho Coenzyme A Kinase (DPCOAK), EC 2.7.1.24
   ATP + Dephospho-CoA → ADP + Coenzyme A + proton  (cytoplasm)
   Genes: WP_014568252.1 or HN6_RS02770

7. ATP:Pantothenate 4-Phosphotransferase (r0578), EC 2.7.1.33
   ATP + pantetheine ⇌ ADP + proton + Pantetheine 4-phosphate  (cytoplasm)
   Genes: HN6_RS08190

8. (R)-4-Phosphopantothenate:L-Cysteine Ligase Ec:6.3.2.5 (r0671)
   D-4-Phosphopantothenate + CTP + L-cysteine → N-((R)-4-Phosphopantothenoyl)-L-cysteine + CMP + proton + Diphosphate  (cytoplasm)
   Genes: HN6_RS03400

9. 2 dehydropantoate formaldehyde lyase 3 methyl 2 oxobutanoate forming (2DHPL)
   2-Dehydropantoate ⇌ 3-methyl-2-oxobutanoate + formaldehyde  (cytoplasm)
   Genes: HN6_RS03695

10. 3-methyl-2-oxobutanoate hydroxymethyltransferase (MOHMT), EC 2.1.2.11
   3-methyl-2-oxobutanoate + Water + 5,10-Methylenetetrahydrofolate → 2-Dehydropantoate + 5,6,7,8-Tetrahydrofolate  (cytoplasm)
   Genes: HN6_RS03695

11. 2 dehydropantoate 2 reductase (DPRr), EC 1.1.1.169
   2-Dehydropantoate + proton + Nicotinamide adenine dinucleotide phosphate - reduced ⇌ Nicotinamide adenine dinucleotide phosphate + (R)-Pantoate  (cytoplasm)
   Genes: HN6_RS07265 or WP_003709717.1 or HN6_RS07265 or WP_003709717.1

Genes: HN6_RS03695, HN6_RS01905, WP_014568252.1, HN6_RS02770, HN6_RS07265, WP_003709717.1, HN6_RS08190, HN6_RS03400, WP_014568077.1, HN6_RS03650